PEPTIDOGLYCANSYN-PWY2 in an organism or community that the file does not name
Subsystem of filtered-Reactions.tbl (DriesClose/Validation-PaRMMoSaHN), a genome-scale metabolic model of an organism or community that the file does not name. It holds 12 reactions and 10 genes.

reaction | equation | compartment | EC | gene rule | PMID
rxn00461_c0: Phosphoenolpyruvate:UDP-N-acetyl-D-glucosamine 1-carboxyvinyl-transferase | Phosphoenolpyruvate + UDP-N-acetylglucosamine → Phosphate + UDP-N-acetylglucosamine enolpyruvate | cytosol | 2.5.1.7 | EGBHEG_11655 or EGBHEG_24780 | -
rxn02284_c0: UDP-N-acetylmuramate:NADP+ oxidoreductase | H+ + NADH + UDP-N-acetylglucosamine enolpyruvate → NAD + UDP-MurNAc | cytosol | 1.3.1.98, 1.1.1.158 | EGBHEG_06815 | -
rxn02286_c0: UDP-N-acetylmuramate:L-alanine ligase (ADP-forming) | ATP + L-Alanine + UDP-MurNAc → Phosphate + H+ + ADP + UDP-N-acetylmuramoyl-L-alanine | cytosol | 6.3.2.8 | EGBHEG_22760 | -
rxn02008_c0: UDP-N-acetylmuramoyl-L-alanine:D-glutamate ligase(ADP-forming) | ATP + D-Glutamate + UDP-N-acetylmuramoyl-L-alanine → Phosphate + H+ + ADP + UDP-N-acetylmuramoyl-L-alanyl-D-glutamate | cytosol | 6.3.2.9 | EGBHEG_22550 | -
rxn02011_c0: UDP-N-acetylmuramoyl-L-alanyl-D-glutamate:(L)-meso-2,6-diaminoheptanedioate gamma-ligase (ADP-forming) | ATP + meso-2,6-Diaminopimelate + UDP-N-acetylmuramoyl-L-alanyl-D-glutamate → Phosphate + H+ + ADP + UDP-N-acetylmuramoyl-L-alanyl-D-gamma-glutamyl-meso-2-6-diaminopimelate | cytosol | 6.3.2.13 | EGBHEG_20235 or EGBHEG_21810 | -
rxn03164_c0: UDP-N-acetylmuramoyl-L-alanyl-D-glutamyl-meso-2,6-diaminoheptanedioate:D-alanyl-D-alanine ligase(ADP-forming) | ATP + UDP-N-acetylmuramoyl-L-alanyl-D-gamma-glutamyl-meso-2-6-diaminopimelate + Ala-Ala → Phosphate + H+ + ADP + UDP-N-acetylmuramoyl-L-alanyl-D-glutamyl-6-carboxy-L-lysyl-D-alanyl- D-alanine | cytosol | 6.3.2.10 | EGBHEG_21815 | -
rxn03904_c0: UDP-N-acetylmuramoyl-L-alanyl-gamma-D-glutamyl-meso-2,6-diaminopimeloyl-D-alanyl-D-alanine:undecaprenyl-phosphate phospho-N-acetylmuramoyl-pentapeptide-transferase | UDP-N-acetylmuramoyl-L-alanyl-D-glutamyl-6-carboxy-L-lysyl-D-alanyl- D-alanine + Undecaprenylphosphate ⇌ UMP + Undecaprenyl-diphospho-N-acetylmuramoyl-L-alanyl-D-glutamyl-meso-2-6-diaminopimeloyl-D-alanyl-D-alanine | cytosol | 2.7.8.13 | EGBHEG_21820 | -
rxn03903_c0: UDPMurAc(oyl-L-Ala-D-gamma-Glu-L-Lys-D-Ala-D-Ala):undecaprenyl-phosphate phospho-N-acetylmuramoyl-pentapeptide-transferase | Undecaprenylphosphate + UDPMurAc(oyl-L-Ala-D-gamma-Glu-L-Lys-D-Ala-D-Ala) ⇌ UMP + MurAc(oyl-L-Ala-D-gamma-Glu-L-Lys-D-Ala-D-Ala)-diphospho- undecaprenol | cytosol | 2.7.8.13 | EGBHEG_21820 | -
rxn03933_c0: UDP-N-acetyl-D-glucosamine:N-acetyl-alpha-D-muramyl(oyl-L-Ala-gamma-D-Glu-L-Lys-D-Ala-D-Ala)-diphosphoundecaprenol 4-beta-N-acetylglucosaminlytransferase | UDP-N-acetylglucosamine + MurAc(oyl-L-Ala-D-gamma-Glu-L-Lys-D-Ala-D-Ala)-diphospho- undecaprenol ⇌ UDP + Undecaprenyl-diphospho-N-acetylmuramoyl-(N-acetylglucosamine)-L-alanyl-gamma-D-glutamyl-L-lysyl-D-alanyl-D-alanine | cytosol | 2.4.1.227 | EGBHEG_09715 | -
rxn03408_c0: UDP-N-acetyl-D-glucosamine:undecaprenyl-diphospho-N-acetylmuramoyl-L-alanyl-gamma-D-glutamyl-meso-2,6-diaminopimeloyl-D-alanyl-D-alanine 4-beta-N-acetylglucosaminlytransferase | UDP-N-acetylglucosamine + Undecaprenyl-diphospho-N-acetylmuramoyl-L-alanyl-D-glutamyl-meso-2-6-diaminopimeloyl-D-alanyl-D-alanine ⇌ UDP + Undecaprenyl-diphospho-N-acetylmuramoyl--N-acetylglucosamine-L-ala-D-glu-meso-2-6-diaminopimeloyl-D-ala-D-ala | cytosol | 2.4.1.227 | EGBHEG_09715 | -
rxn02285_c0: UDP-N-acetylmuramate:NADP+ oxidoreductase | H+ + NADPH + UDP-N-acetylglucosamine enolpyruvate → NADP + UDP-MurNAc | cytosol | 1.3.1.98, 1.1.1.158 | EGBHEG_06815 | -
rxn03140_c0: UDP-N-acetylmuramoyl-L-alanyl-D-glutamyl-L-lysine:alanyl-D-alanine ligase (ADP-forming) | ATP + Ala-Ala + UDP-N-acetylmuramoyl-L-alanyl-D-glutamyl-L-lysine → Phosphate + H+ + ADP + UDP-N-acetylmuramoyl-L-alanyl-D-glutamyl-L-lysyl-D-alanyl-D-alanine | cytosol | 6.3.2.10 | EGBHEG_21815 | -